Polyprenyl Metabolism in an organism or community that the file does not name
Subsystem of bin_16_metaspades (gzampieri/coco_paper), a genome-scale metabolic model of an organism or community that the file does not name. It holds 4 reactions and 1 gene.
The model file names no subsystems; reactions are grouped by the subsystem or pathway that their identifiers have in BiGG, VMH, KEGG or MetaCyc, so a group may be only a fragment of its pathway.

- Farnesyl diphosphate + 7 Isopentenyl diphosphate -> 7 Diphosphate + (E,E,E,E,E,E,E,Z,Z) Decaprenyl diphosphate in the cytosol. DCPDPS, no gene assigned.
- Isopentenyl diphosphate + (E,E,E,E,E,E,E,Z,Z) Decaprenyl diphosphate -> Diphosphate + Undecaprenyl diphosphate in the cytosol. UDPDPS2, encoded by bin_16_metaspades__1_20.
- Farnesyl diphosphate + 7 Isopentenyl diphosphate -> 7 Diphosphate + All trans Decaprenyl diphosphate in the cytosol. Decaprenyl synthase (EC 2.5.1.91), encoded by bin_16_metaspades__1_20.
- Isopentenyl diphosphate + All trans Decaprenyl diphosphate -> Diphosphate + Undecaprenyl diphosphate in the cytosol. Undecaprenyl-diphosphate synthase, encoded by bin_16_metaspades__1_20.